Galactose metabolism in Citrobacter amalonaticus Y19
Subsystem of AGORA2 Citrobacter amalonaticus Y19, a genome-scale metabolic model of Citrobacter amalonaticus Y19, version 2.01. It holds 11 reactions and 14 genes.

reaction | equation | compartment | EC | gene rule | PMID
galactose-6-phosphate isomerase | 6-Phospho-D-galactose <=> D-Tagatose 6-phosphate | cytosol | 5.3.1.26 | g.240294.CDS.3181 | -
galactonate dehydratase | D-Galactonate => 2-Dehydro-3-deoxy-D-galactonate + Water | cytosol | 4.2.1.6 | g.240294.CDS.4174 or g.240294.CDS.4174 | -
2-dehydro-3-deoxygalactonokinase | 2-Dehydro-3-deoxy-D-galactonate + ATP => 2-Dehydro-3-deoxy-D-galactonate 6-phosphate + ADP + proton | cytosol | 2.7.1.58 | g.240294.CDS.4004 | -
2-dehydro-3-deoxy-6-phosphogalactonate aldolase | 2-Dehydro-3-deoxy-D-galactonate 6-phosphate <=> Glyceraldehyde 3-phosphate + Pyruvate | cytosol | 4.1.2.21 | g.240294.CDS.4897 or g.240294.CDS.2177 | -
Tagatose-bisphosphate aldolase | D-Tagatose 1,6-biphosphate <=> Dihydroxyacetone phosphate + Glyceraldehyde 3-phosphate | cytosol | 4.1.2.40 | g.240294.CDS.3622 or g.240294.CDS.1223 | -
b-galactosidase | Water + Lactose => D-Galactose + D-glucose | cytosol | 3.2.1.23 | g.240294.CDS.4087 or g.240294.CDS.4087 | -
Galactokinase | ATP + D-Galactose => ADP + D-galactopyranose 1-phosphate + proton | cytosol | 2.7.1.6 | g.240294.CDS.4901 | -
Galactose-1-Phosphate Uridylyltransferase | D-galactopyranose 1-phosphate + proton + UTP <=> Diphosphate + UDP-D-galactose(2-) | cytosol | 2.7.7.10, 2.7.7.64 | g.240294.CDS.4812 | -
UDPglucose 4-Epimerase | UDPglucose <=> UDP-D-galactose(2-) | cytosol | 5.1.3.2 | g.240294.CDS.4298 or g.240294.CDS.4853 | -
UDPglucose-Hexose-1-Phosphate Uridylyltransferase | D-galactopyranose 1-phosphate + UDPglucose <=> D-Glucose 1-phosphate + UDP-D-galactose(2-) | cytosol | 2.7.7.12 | - | -
UTP-Glucose-1-Phosphate Uridylyltransferase | D-Glucose 1-phosphate + proton + UTP <=> Diphosphate + UDPglucose | cytosol | 2.7.7.9 | g.240294.CDS.3199 or g.240294.CDS.2374 | -